One subsystem of AGORA2 Helicobacter pylori GAM244Ai, a genome-scale metabolic model of Helicobacter pylori GAM244Ai, version 2.01: 11 reactions and 10 genes.
Reactions are grouped by the subsystem they have in other AGORA2 strains.

reaction | equation | compartment | EC | gene rule | PMID
acyl-carrier protein synthase | apoprotein + Coenzyme A => acyl carrier protein + proton + adenosine 3,5-bismonophosphate(4-) | cytoplasm | 2.7.8.7 | HMPREF1407_RS00695 | -
3-methyl-2-oxobutanoate hydroxymethyltransferase | 3-methyl-2-oxobutanoate + Water + 5,10-Methylenetetrahydrofolate => 2-Dehydropantoate + 5,6,7,8-Tetrahydrofolate | cytoplasm | 2.1.2.11 | 1159035.3.375.peg | -
2 dehydropantoate 2 reductase | 2-Dehydropantoate + proton + Nicotinamide adenine dinucleotide phosphate - reduced <=> Nicotinamide adenine dinucleotide phosphate + (R)-Pantoate | cytoplasm | 1.1.1.169 | WP_025454398.1 or HMPREF1407_RS02730 | -
pantothenate synthase | beta-alanine + ATP + (R)-Pantoate => AMP + proton + (R)-Pantothenate + Diphosphate | cytoplasm | 6.3.2.1 | 1159035.3.313.peg | -
Pantothenate Kinase | ATP + (R)-Pantothenate => D-4-Phosphopantothenate + ADP + proton | cytoplasm | 2.7.1.33 | 1159035.3.569_9.peg | -
Phosphopantothenate-Cysteine Ligase | D-4-Phosphopantothenate + ATP + L-cysteine => N-((R)-4-Phosphopantothenoyl)-L-cysteine + AMP + proton + Diphosphate | cytoplasm | 6.3.2.-, 6.3.2.5 | HMPREF1407_RS00875 | -
Phosphopantothenoylcysteine Decarboxylase | N-((R)-4-Phosphopantothenoyl)-L-cysteine + proton => Carbon dioxide + Pantetheine 4-phosphate | cytoplasm | 4.1.1.36 | 1159035.3.175.peg | -
Phosphopantetheine Adenylyltransferase (Ec 2.7.7.3) | ATP + proton + Pantetheine 4-phosphate => Dephospho-CoA + Diphosphate | cytoplasm | - | 1159035.3.1511_15.peg | -
Dephospho Coenzyme A Kinase | ATP + Dephospho-CoA => ADP + Coenzyme A + proton | cytoplasm | 2.7.1.24 | 1159035.3.163_12.peg | -
ATP:Pantothenate 4-Phosphotransferase | ATP + pantetheine <=> ADP + proton + Pantetheine 4-phosphate | cytoplasm | 2.7.1.33 | 1159035.3.569_9.peg | -
(R)-4-Phosphopantothenate:L-Cysteine Ligase Ec:6.3.2.5 | D-4-Phosphopantothenate + CTP + L-cysteine => N-((R)-4-Phosphopantothenoyl)-L-cysteine + CMP + proton + Diphosphate | cytoplasm | 6.3.2.5 | 1159035.3.175.peg | -

Genes: HMPREF1407_RS00695, 1159035.3.163_12.peg, WP_025454398.1, HMPREF1407_RS02730, 1159035.3.375.peg, 1159035.3.313.peg, 1159035.3.569_9.peg, 1159035.3.175.peg, HMPREF1407_RS00875, 1159035.3.1511_15.peg

Subsystem: CoA synthesis